# Cardiolipin Biosynthesis CL(18:0/22:6(4Z,7Z,10Z,13Z,16Z,19Z)/20:4(5Z,8Z,11Z,14Z)/22:5(7Z,10Z,13Z,16Z,19Z)) (SMP0213750)

Organism: Homo sapiens
Category: Metabolite Pathway / Metabolic

## Summary
Cardiolipin (CL) is an important component of the inner mitochondrial membrane where it constitutes about 20% of the total lipid composition. It is essential for the optimal function of numerous enzymes that are involved in mitochondrial energy metabolism (Wikipedia). Cardiolipin biosynthesis occurs mainly in the mitochondria, but there also exists an alternative synthesis route for CDP-diacylglycerol that takes place in the endoplasmic reticulum. This second route may supplement this pathway. All membrane-localized enzymes are coloured dark green in the image. First, dihydroxyacetone phosphate (or glycerone phosphate) from glycolysis is used by the cytosolic enzyme glycerol-3-phosphate dehydrogenase [NAD(+)] to synthesize sn-glycerol 3-phosphate. Second, the mitochondrial outer membrane enzyme glycerol-3-phosphate acyltransferase esterifies an acyl-group to the sn-1 position of sn-glycerol 3-phosphate to form 1-acyl-sn-glycerol 3-phosphate (lysophosphatidic acid or LPA). Third, the enzyme 1-acyl-sn-glycerol-3-phosphate acyltransferase converts LPA into phosphatidic acid (PA or 1,2-diacyl-sn-glycerol 3-phosphate) by esterifying an acyl-group to the sn-2 position of the glycerol backbone. PA is then transferred to the inner mitochondrial membrane to continue cardiolipin synthesis. Fourth, magnesium-dependent phosphatidate cytidylyltransferase catalyzes the conversion of PA into CDP-diacylglycerol. Fifth, CDP-diacylglycerol--glycerol-3-phosphate 3-phosphatidyltransferase synthesizes phosphatidylglycerophosphate (PGP). Sixth, phosphatidylglycerophosphatase and protein-tyrosine phosphatase dephosphorylates PGP to form phosphatidylglycerol (PG). Last, cardiolipin synthase catalyzes the synthesis of cardiolipin by transferring a phosphatidyl group from a second CDP-diacylglycerol to PG. It requires a divalent metal cation cofactor.

## Reactions among these elements
1. Dihydroxyacetone phosphate + NADH => Glycerol 3-phosphate + NAD; catalyst: Glycerol-3-phosphate dehydrogenase [NAD(+)], cytoplasmic (GPD1)
2. LysoPA(18:0/0:0) + Docosahexaenoyl-CoA => PA(18:0/22:6(4Z,7Z,10Z,13Z,16Z,19Z)) + Coenzyme A; catalyst: 1-Acyl-sn-glycerol-3-phosphate acyltransferase epsilon (AGPAT5)
3. Cytidine triphosphate + PA(18:0/22:6(4Z,7Z,10Z,13Z,16Z,19Z)) => Pyrophosphate + CDP-DG(18:0/22:6(4Z,7Z,10Z,13Z,16Z,19Z)); catalyst: Phosphatidate cytidylyltransferase 2 (CDS2)
4. CDP-DG(18:0/22:6(4Z,7Z,10Z,13Z,16Z,19Z)) + Glycerol 3-phosphate => PGP(18:0/22:6(4Z,7Z,10Z,13Z,16Z,19Z)) + Cytidine monophosphate; catalyst: CDP-diacylglycerol--glycerol-3-phosphate 3-phosphatidyltransferase, mitochondrial (PGS1)

## Proteins
Glycerol-3-phosphate dehydrogenase [NAD(+)], cytoplasmic (GPD1, P21695); 1-Acyl-sn-glycerol-3-phosphate acyltransferase epsilon (AGPAT5, Q9NUQ2); Phosphatidate cytidylyltransferase 2 (CDS2, O95674); CDP-diacylglycerol--glycerol-3-phosphate 3-phosphatidyltransferase, mitochondrial (PGS1, Q32NB8); Phosphatidylglycerophosphatase and protein-tyrosine phosphatase 1 (PTPMT1, Q8WUK0); Cardiolipin synthase (CRLS1, Q9UJA2); Glycerol-3-phosphate acyltransferase

## Genes in the diagram
GPAM

## Metabolites
CDP-DG(18:0/22:6(4Z,7Z,10Z,13Z,16Z,19Z)); CDP-DG(20:4(5Z,8Z,11Z,14Z)/22:5(7Z,10Z,13Z,16Z,19Z)); Coenzyme A; Cytidine monophosphate; Cytidine triphosphate; Dihydroxyacetone phosphate; Docosahexaenoyl-CoA; Glycerol 3-phosphate; Heptadecanoyl-CoA; Hydrogen Ion; LysoPA(18:0/0:0); NAD; NADH; PA(18:0/22:6(4Z,7Z,10Z,13Z,16Z,19Z)); PG(16:0/16:0); PGP(18:0/22:6(4Z,7Z,10Z,13Z,16Z,19Z)); Phosphate; Pyrophosphate; Water

## References
PMID 16678169, PMID 21173190, PMID 22409430, PMID 18238778, PMID 16460752, PMID 24549054, PMID 7772607, PMID 14702039, PMID 17974005